Glycine, serine and threonine metabolism in Vibrio campbellii
Subsystem of 680.0 (lanl/friendlyNets), a genome-scale metabolic model of Vibrio campbellii. It holds 30 reactions and 42 genes.
The model file names no subsystems; reactions are grouped by the subsystem or pathway that their identifiers have in BiGG, VMH, KEGG or MetaCyc, so a group may be only a fragment of its pathway.

- ATP + L-Aspartate <-> 4-Phospho-L-aspartate + ADP in the cytosol. ATP:L-aspartate 4-phosphotransferase (EC 2.7.2.4), encoded by WP_077262133.1 or WP_077262189.1 or WP_077261895.1 or WP_077262146.1 or WP_256867220.1.
- NADPH + H+ + 4-Phospho-L-aspartate -> NADP + Phosphate + L-Aspartate4-semialdehyde in the cytosol. L-Aspartate-4-semialdehyde:NADP+ oxidoreductase (phosphorylating) (EC 1.2.1.11), encoded by WP_009707295.1 or WP_038893046.1.
- L-Homoserine + NAD <-> NADH + H+ + L-Aspartate4-semialdehyde in the cytosol. L-Homoserine:NAD+ oxidoreductase (EC 1.1.1.3), encoded by WP_077262133.1 or WP_077261895.1.
- NADP + L-Homoserine <-> NADPH + H+ + L-Aspartate4-semialdehyde in the cytosol. L-Homoserine:NADP+ oxidoreductase (EC 1.1.1.3), encoded by WP_077262133.1 or WP_077261895.1.
- Glycerate + ATP -> 3-Phosphoglycerate + ADP + H+ in the cytosol. ATP:(R)-glycerate 3-phosphotransferase (EC 2.7.1.31), encoded by WP_077262534.1.
- NAD + 3-Phosphoglycerate <-> 3-Phosphonooxypyruvate + NADH + H+ in the cytosol. 3-Phospho-D-glycerate:NAD+ 2-oxidoreductase (EC 1.1.1.95), encoded by WP_038891912.1 or WP_077262095.1.
- 2-Oxoglutarate + phosphoserine <-> L-Glutamate + 3-Phosphonooxypyruvate in the cytosol. 3-Phosphoserine:2-oxoglutarate aminotransferase (EC 2.6.1.52), encoded by serC.
- Aminoacetone + H2O + O2 -> 2-Oxopropanal + NH3 + H2O2 in the cytosol. Aminoacetone:oxygen oxidoreductase(deaminating)(flavin-containing) (EC 1.4.3.21, 1.4.3.4), encoded by WP_077261654.1.
- NADP + Glycerate <-> Hydroxypyruvate + NADPH + H+ in the cytosol. D-Glycerate:NADP+ 2-oxidoreductase (EC 1.1.1.79, 1.1.1.81), encoded by WP_077262164.1.
- Pyruvate + L-Serine <-> L-Alanine + Hydroxypyruvate in the cytosol. L-Serine:pyruvate aminotransferase (EC 2.6.1.51), encoded by WP_077262147.1.
- NAD + Glycerate <-> NADH + H+ + Hydroxypyruvate in the cytosol. D-Glycerate:NAD+ 2-oxidoreductase (EC 1.1.1.26, 1.1.1.29, 1.1.1.81), encoded by WP_077262164.1.
- ATP + L-Homoserine -> O-Phospho-L-homoserine + ADP + H+ in the cytosol. ATP:L-homoserine O-phosphotransferase (EC 2.7.1.39), encoded by WP_077261894.1.
- H2O + O-Phospho-L-homoserine -> Phosphate + L-Threonine in the cytosol. O-phospho-L-homoserine phosphate-lyase (adding water;L-threonine-forming) (EC 4.2.3.1, 4.2.99.2), encoded by WP_005534177.1.
- L-Threonine -> 2-Oxobutyrate + NH3 in the cytosol. L-threonine ammonia-lyase (2-oxobutanoate-forming) (EC 4.3.1.19), encoded by WP_077262055.1.
- NAD + L-Threonine <-> L-2-Amino-acetoacetate + NADH + H+ in the cytosol. L-Threonine:NAD+ oxidoreductase (EC 1.1.1.103), encoded by tdh or WP_005530007.1.
- L-Threonine <-> Glycine + Acetaldehyde in the cytosol. L-threonine acetaldehyde-lyase (glycine-forming) (EC 4.1.2.5), encoded by WP_077263049.1.
- H2O + Glycine + 5-10-Methylenetetrahydrofolate <-> Tetrahydrofolate + L-Serine in the cytosol. 5,10-Methylenetetrahydrofolate:glycine hydroxymethyltransferase (EC 2.1.2.1), encoded by WP_038865388.1 or C1N50_RS19990.
- L-Serine -> NH3 + Pyruvate in the cytosol. L-serine ammonia-lyase (EC 4.2.1.13, 4.3.1.17, 4.3.1.19), encoded by WP_077262055.1 or ((WP_077263411.1 or C1N50_RS06440 or WP_077262691.1) and (WP_077263411.1 or C1N50_RS06440 or WP_077262691.1)).
- L-Serine + Indoleglycerol phosphate -> H2O + L-Tryptophan + Glyceraldehyde3-phosphate in the cytosol. L-serine hydro-lyase [adding 1-C-(indol-3-yl)glycerol 3-phosphate; L-tryptophan and glyceraldehyde-3-phosphate-forming] (EC 4.2.1.20), encoded by trpB and WP_050920455.1.
- L-Serine + Homocysteine -> H2O + (2R)-2-azaniumyl-4-{[(2R)-2-azaniumyl-2-carboxylatoethyl]sulfanyl}butanoate in the cytosol. L-serine hydro-lyase (adding homocysteine; L-cystathionine-forming) (EC 4.2.1.22), no gene assigned.
- Tetrahydrofolate + S-Aminomethyldihydrolipoylprotein -> NH3 + 5-10-Methylenetetrahydrofolate + Dihydrolipolprotein in the cytosol. S-aminomethyldihydrolipoylprotein:(6S)-tetrahydrofolate aminomethyltransferase (ammonia-forming) (EC 2.1.2.10), encoded by gcvH and WP_038889273.1.
- Dihydrolipolprotein + NAD <-> Lipoylprotein + NADH + H+ in the cytosol. dihydrolipoylprotein:NAD+ oxidoreductase (EC 1.8.1.4), encoded by WP_077262136.1.
- Glycine + H+ + Lipoylprotein -> S-Aminomethyldihydrolipoylprotein + CO2 in the cytosol. glycine:lipoylprotein oxidoreductase (decarboxylating and acceptor-aminomethylating) (EC 1.4.4.2), encoded by WP_077263126.1.
- L-Allothreonine <-> Glycine + Acetaldehyde in the cytosol. L-Allothreonine acetaldehyde-lyase (EC 4.1.2.48, 4.1.2.49, 4.1.2.5), encoded by WP_077263049.1.
- Acetyl-CoA + Glycine -> CoA + L-2-Amino-acetoacetate in the cytosol. Acetyl-CoA:glycine C-acetyltransferase (EC 2.3.1.29), encoded by WP_005432273.1.
- phosphoserine + H2O -> Phosphate + L-Serine in the cytosol. O-phospho-L-serine phosphohydrolase (EC 3.1.3.3), encoded by WP_077262224.1 or WP_077262548.1 or WP_045374478.1.
- D-Serine -> NH3 + Pyruvate in the cytosol. D-serine ammonia-lyase (EC 4.3.1.18), encoded by WP_077262891.1 or WP_077261604.1.
- NAD + Choline <-> NADH + H+ + Betaine aldehyde in the cytosol. choline dehydrogenase (EC 1.1.1.1), encoded by WP_005433442.1 or WP_077261334.1 or WP_005444662.1 or WP_077262941.1.
- Betaine aldehyde + H2O + NAD -> BET + NADH + 2 H+ in the cytosol. p-cumic alcohol:NAD+ oxidoreductase (EC 1.2.1.8), encoded by WP_077262940.1.
- H2O + NADP + Betaine aldehyde -> NADPH + 2 H+ + BET in the cytosol. p-Cumic alcohol:NADP+ oxidoreductase (EC 1.2.1.8), encoded by WP_077262940.1.

Genes: WP_077262940.1, WP_077262055.1, WP_077263411.1, C1N50_RS06440, WP_077262691.1, WP_077262136.1, WP_077262133.1, WP_077262189.1, WP_077261895.1, WP_077262146.1, WP_256867220.1, WP_077262534.1, WP_038865388.1, C1N50_RS19990, WP_077261654.1, WP_009707295.1, WP_038893046.1, WP_077262164.1, WP_077262147.1, WP_077261894.1, WP_077262224.1, WP_077262548.1, WP_045374478.1, WP_005534177.1, WP_077263126.1, WP_038891912.1, WP_077262095.1, gcvH, WP_038889273.1, tdh, WP_005530007.1, WP_077262891.1, WP_077261604.1, WP_077263049.1, WP_005433442.1, WP_077261334.1, WP_005444662.1, WP_077262941.1, trpB, WP_050920455.1, WP_005432273.1, serC